Model Exported from COBRA Toolbox (ssbio/Treponema_pallidum_Nichols): Transport, Mitochondrial
Organism: an organism or community that the file does not name
9 reactions.
The model file names no subsystems; reactions are grouped by the subsystem or pathway that their identifiers have in BiGG, VMH, KEGG or MetaCyc, so a group may be only a fragment of its pathway.

1. CoA transporter (rxn10832_c0)
   CoA [extracellular space] -> CoA [cytosol]

2. L-asparagine transport in via proton symport (rxn05508_c0_f)
   H+ [extracellular space] + L-Asparagine [extracellular space] -> H+ [cytosol] + L-Asparagine [cytosol]

3. L-asparagine transport in via proton symport (rxn05508_c0_b)
   H+ [cytosol] + L-Asparagine [cytosol] -> H+ [extracellular space] + L-Asparagine [extracellular space]

4. L-methionine reversible transport via proton symport (rxn09672_c0_f)
   H+ [extracellular space] + L-Methionine [extracellular space] -> H+ [cytosol] + L-Methionine [cytosol]

5. L-methionine reversible transport via proton symport (rxn09672_c0_b)
   H+ [cytosol] + L-Methionine [cytosol] -> H+ [extracellular space] + L-Methionine [extracellular space]

6. Aspartate-H+ symport (rxn05217_c0_f)
   H+ [extracellular space] + L-Aspartate [extracellular space] -> H+ [cytosol] + L-Aspartate [cytosol]

7. Aspartate-H+ symport (rxn05217_c0_b)
   H+ [cytosol] + L-Aspartate [cytosol] -> H+ [extracellular space] + L-Aspartate [extracellular space]

8. ARGt2 (rxn05303_c0_f)
   H+ [extracellular space] + L-Arginine [extracellular space] -> H+ [cytosol] + L-Arginine [cytosol]

9. ARGt2 (rxn05303_c0_b)
   H+ [cytosol] + L-Arginine [cytosol] -> H+ [extracellular space] + L-Arginine [extracellular space]